# Degradation of aromatic compounds - Acinetobacter sp. WCHAc010052
KEGG pathway acwc01220
Organism: Acinetobacter sp. WCHAc010052 (Prokaryotes > Bacteria > other Gammaproteobacteria > Acinetobacter)
Genes are placed on KEGG's reference pathway by orthology. The organism may not use every step.
Only part of this genome's gene assignments is listed here.
Class: Pathway map

Microorganisms are known to be capable of degrading diverse chemical substances including man-made chemicals in the environment that are mostly aromatic compounds. This diagram illustrates combination patterns of reaction modules for biodegradation of aromatic compounds, consisting of three main types of ring dihydroxylation modules, followed by meta- or ortho-cleavage modules, together with an optional preprocessing module for converting methyl group to carboxyl group on the aromatic ring.

## Catechol ortho-cleavage, catechol => 3-oxoadipate (module M00568, partly present)
1. Catechol => cis,cis-Muconate. Catechol + Oxygen <=> cis,cis-Muconate (R00817, EC 1.13.11.1). Catalysed by catechol 1,2-dioxygenase: catA (CDG61_13435).
2. cis,cis-Muconate => (S)-5-Oxo-2,5-dihydrofuran-2-acetate. Reaction R06989.
3. (S)-5-Oxo-2,5-dihydrofuran-2-acetate <=> 2-Oxo-2,3-dihydrofuran-5-acetate (R06990, EC 5.3.3.4). Catalysed by muconolactone D-isomerase: catC (CDG61_13460).
4. 2-Oxo-2,3-dihydrofuran-5-acetate => 3-Oxoadipate. Reaction R02991.

## Further reactions
  4-Hydroxy-2-oxopentanoate => Pyruvate + Acetaldehyde. Acetaldehyde + Pyruvate <=> 4-Hydroxy-2-oxopentanoate (R00750, EC 4.1.3.39). Catalysed by 4-hydroxy 2-oxovalerate aldolase: dmpG (CDG61_05975).
  4-Methylcatechol => 3-Methyl-cis,cis-hexadienedioate. 4-Methylcatechol + Oxygen <=> 3-Methyl-cis,cis-hexadienedioate (R05299, EC 1.13.11.1). Catalysed by catechol 1,2-dioxygenase: catA.
